# Nucleotide metabolism - Mycobacterium tuberculosis variant bovis BCG ATCC 35743
KEGG pathway mbx01232
Organism: Mycobacterium tuberculosis variant bovis BCG ATCC 35743 (Prokaryotes > Bacteria > Actinomycetota > Mycobacterium)
Projected from a reference pathway through KEGG orthologs, so not all of it need apply to this organism.
Only part of this genome's gene assignments is listed here.
Class: Pathway map

## Deoxyribonucleotide biosynthesis, ADP/GDP/CDP/UDP => dATP/dGTP/dCTP/dUTP (module M00053, complete in this genome)
1. ADP => dADP. dADP + Thioredoxin disulfide + H2O <=> Thioredoxin + ADP (R02017, EC 1.17.4.1). Catalysed by ribonucleoside-diphosphate reductase alpha chain: BCGT_0353, BCGT_2899; ribonucleoside-diphosphate reductase beta chain: BCGT_2896, BCGT_4035.
2. dADP <=> dATP. ATP + dADP <=> ADP + dATP (R01137, EC 2.7.4.6). Catalysed by nucleoside-diphosphate kinase: BCGT_2276.
3. New starting compound: GDP => dGDP. dGDP + Thioredoxin disulfide + H2O <=> GDP + Thioredoxin (R02019, EC 1.17.4.1). Catalysed by ribonucleoside-diphosphate reductase alpha chain: BCGT_0353, BCGT_2899; ribonucleoside-diphosphate reductase beta chain: BCGT_2896, BCGT_4035.
4. dGDP <=> dGTP. ATP + dGDP <=> ADP + dGTP (R01857, EC 2.7.4.6). Catalysed by nucleoside-diphosphate kinase: BCGT_2276.
5. New starting compound: CDP => dCDP. dCDP + Thioredoxin disulfide + H2O <=> Thioredoxin + CDP (R02024, EC 1.17.4.1). Catalysed by ribonucleoside-diphosphate reductase alpha chain: BCGT_0353, BCGT_2899; ribonucleoside-diphosphate reductase beta chain: BCGT_2896, BCGT_4035.
6. dCDP <=> dCTP. ATP + dCDP <=> ADP + dCTP (R02326, EC 2.7.4.6). Catalysed by nucleoside-diphosphate kinase: BCGT_2276.
7. New starting compound: UDP <=> dUDP. dUDP + Thioredoxin disulfide + H2O <=> Thioredoxin + UDP (R02018, EC 1.17.4.1). Catalysed by ribonucleoside-diphosphate reductase alpha chain: BCGT_0353, BCGT_2899; ribonucleoside-diphosphate reductase beta chain: BCGT_2896, BCGT_4035.
8. dUDP <=> dUTP. ATP + dUDP <=> ADP + dUTP (R02331, EC 2.7.4.6). Catalysed by nucleoside-diphosphate kinase: BCGT_2276.

## Pyrimidine deoxyribonucleotide biosynthesis, UDP => dTTP (module M00938, complete in this genome)
1. UDP <=> dUDP. Reaction R02018 (BCGT_0353, BCGT_2899, BCGT_2896, BCGT_4035), as in step 7 of module M00053.
2. dUDP <=> dUTP. Reaction R02331 (BCGT_2276), as in step 8 of module M00053.
3. dUTP => dUMP. dUTP + H2O <=> dUMP + Diphosphate (R02100, EC 3.6.1.23). Catalysed by dUTP diphosphatase: BCGT_2530.
4. dUMP => dTMP. dUMP + 5,10-Methylenetetrahydrofolate <=> Dihydrofolate + dTMP (R02101, EC 2.1.1.45). Catalysed by thymidylate synthase: BCGT_2593. Alternatively: 5,10-Methylenetetrahydrofolate + dUMP + NADPH + H+ <=> Tetrahydrofolate + dTMP + NADP+ (R06613, EC 2.1.1.148). Catalysed by thymidylate synthase (FAD): BCGT_2586.
5. dTMP => dTDP. ATP + dTMP <=> ADP + dTDP (R02094, EC 2.7.4.9). Catalysed by dTMP kinase: BCGT_3114.
6. dTDP <=> dTTP. ATP + dTDP <=> ADP + dTTP (R02093, EC 2.7.4.6). Catalysed by nucleoside-diphosphate kinase: BCGT_2276.

## Guanine ribonucleotide biosynthesis, IMP => GDP,GTP (module M00050, complete in this genome)
1. IMP => Xanthosine 5'-phosphate. IMP + NAD+ + H2O <=> Xanthosine 5'-phosphate + NADH + H+ (R01130, EC 1.1.1.205). Catalysed by IMP dehydrogenase: BCGT_3282, BCGT_3283.
2. Xanthosine 5'-phosphate => GMP. ATP + Xanthosine 5'-phosphate + Ammonia <=> AMP + Diphosphate + GMP (R01230, EC 6.3.5.2). Catalysed by GMP synthase (glutamine-hydrolysing): BCGT_3269. Alternatively: ATP + Xanthosine 5'-phosphate + L-Glutamine + H2O <=> AMP + Diphosphate + GMP + L-Glutamate (R01231, EC 6.3.5.2). Catalysed by GMP synthase (glutamine-hydrolysing): BCGT_3269.
3. GMP <=> GDP. ATP + GMP <=> ADP + GDP (R00332, EC 2.7.4.8). Catalysed by guanylate kinase: BCGT_1223.
4. GDP <=> GTP. ATP + GDP <=> ADP + GTP (R00330, EC 2.7.4.6). Catalysed by nucleoside-diphosphate kinase: BCGT_2276.

## Pyrimidine ribonucleotide biosynthesis, UMP => UDP/UTP,CDP/CTP (module M00052, complete in this genome)
1. UMP <=> UDP. ATP + UMP <=> ADP + UDP (R00158, EC 2.7.4.22). Catalysed by uridylate kinase: BCGT_2719.
2. UDP <=> UTP. ATP + UDP <=> ADP + UTP (R00156, EC 2.7.4.6). Catalysed by nucleoside-diphosphate kinase: BCGT_2276.
3. UTP => CTP. ATP + UTP + Ammonia <=> ADP + Orthophosphate + CTP (R00571, EC 6.3.4.2). Catalysed by CTP synthase: BCGT_1513. Alternatively: ATP + UTP + L-Glutamine + H2O <=> ADP + Orthophosphate + CTP + L-Glutamate (R00573, EC 6.3.4.2). Catalysed by CTP synthase: BCGT_1513.
4. CTP <=> CDP. ATP + CDP <=> ADP + CTP (R00570, EC 2.7.4.6). Catalysed by nucleoside-diphosphate kinase: BCGT_2276.

## Adenine ribonucleotide biosynthesis, IMP => ADP,ATP (module M00049, complete in this genome)
1. IMP => N6-(1,2-Dicarboxyethyl)-AMP. GTP + IMP + L-Aspartate <=> GDP + Orthophosphate + N6-(1,2-Dicarboxyethyl)-AMP (R01135, EC 6.3.4.4). Catalysed by adenylosuccinate synthase: BCGT_0126.
2. N6-(1,2-Dicarboxyethyl)-AMP => AMP. N6-(1,2-Dicarboxyethyl)-AMP <=> Fumarate + AMP (R01083, EC 4.3.2.2). Catalysed by adenylosuccinate lyase: BCGT_0576.
3. AMP <=> ADP. ATP + AMP <=> 2 ADP (R00127, EC 2.7.4.3). Catalysed by adenylate kinase: BCGT_0527.
4. ADP <=> ATP. ATP + NDP <=> ADP + Nucleoside triphosphate (R00331, EC 2.7.4.6). Catalysed by nucleoside-diphosphate kinase: BCGT_2276.

## Further reactions
* Adenosine => Inosine. Adenosine + H2O <=> Inosine + Ammonia (R01560, EC 3.5.4.4). Catalysed by adenosine deaminase: BCGT_3177; purine-nucleoside/S-methyl-5'-thioadenosine phosphorylase / adenosine deaminase: BCGT_1971.
* Inosine <=> Hypoxanthine. Inosine + Orthophosphate <=> Hypoxanthine + alpha-D-Ribose 1-phosphate (R01863, EC 2.4.2.1). Catalysed by purine-nucleoside phosphorylase: BCGT_3169; purine-nucleoside/S-methyl-5'-thioadenosine phosphorylase / adenosine deaminase: BCGT_1971.
* Guanosine <=> Guanine. Guanosine + Orthophosphate <=> Guanine + alpha-D-Ribose 1-phosphate (R02147, EC 2.4.2.1). Catalysed by purine-nucleoside phosphorylase: BCGT_3169; purine-nucleoside/S-methyl-5'-thioadenosine phosphorylase / adenosine deaminase: BCGT_1971.
* Adenine <=> AMP. AMP + Diphosphate <=> Adenine + 5-Phospho-alpha-D-ribose 1-diphosphate (R00190, EC 2.4.2.7). Catalysed by adenine phosphoribosyltransferase: BCGT_2428.
* Hypoxanthine => IMP. IMP + Diphosphate <=> Hypoxanthine + 5-Phospho-alpha-D-ribose 1-diphosphate (R01132, EC 2.4.2.8). Catalysed by hypoxanthine phosphoribosyltransferase: BCGT_3483.
* GMP => IMP. IMP + Ammonia + NADP+ <=> GMP + NADPH + H+ (R01134, EC 1.7.1.7). Catalysed by GMP reductase: BCGT_1676.
* dGTP => Deoxyguanosine. dGTP + H2O <=> Deoxyguanosine + Triphosphate (R01856, EC 3.1.5.1). Catalysed by dGTPase: BCGT_2177.
* Deoxyguanosine <=> Guanine. Deoxyguanosine + Orthophosphate <=> Guanine + 2-Deoxy-D-ribose 1-phosphate (R01969, EC 2.4.2.1). Catalysed by purine-nucleoside phosphorylase: BCGT_3169.
* Guanine => GMP. GMP + Diphosphate <=> Guanine + 5-Phospho-alpha-D-ribose 1-diphosphate (R01229, EC 2.4.2.8). Catalysed by hypoxanthine phosphoribosyltransferase: BCGT_3483.
* dGMP <=> dGDP. ATP + dGMP <=> ADP + dGDP (R02090, EC 2.7.4.8). Catalysed by guanylate kinase: BCGT_1223.
* Uracil => UMP. UMP + Diphosphate <=> Uracil + 5-Phospho-alpha-D-ribose 1-diphosphate (R00966, EC 2.4.2.9). Catalysed by uracil phosphoribosyltransferase: BCGT_3171; pyrimidine operon attenuation protein / uracil phosphoribosyltransferase: BCGT_1212.
* CMP <=> CDP. ATP + CMP <=> ADP + CDP (R00512, EC 2.7.4.25). Catalysed by CMP/dCMP kinase: BCGT_1527.
* Cytidine => Uridine. Cytidine + H2O <=> Uridine + Ammonia (R01878, EC 3.5.4.5). Catalysed by cytidine deaminase: BCGT_3179.
* dUMP => dUDP. ATP + dUMP <=> ADP + dUDP (R02098, EC 2.7.4.9). Catalysed by dTMP kinase: BCGT_3114.
* dCMP <=> dCDP. ATP + dCMP <=> ADP + dCDP (R01665, EC 2.7.4.25). Catalysed by CMP/dCMP kinase: BCGT_1527.
* Deoxycytidine => Deoxyuridine. Deoxycytidine + H2O <=> Deoxyuridine + Ammonia (R02485, EC 3.5.4.5). Catalysed by cytidine deaminase: BCGT_3179.
* dCTP => dUTP. dCTP + H2O <=> dUTP + Ammonia (R02325, EC 3.5.4.13). Catalysed by dCTP deaminase: BCGT_0091.
* Thymidine <=> Thymine. Thymidine + Orthophosphate <=> Thymine + 2-Deoxy-D-ribose 1-phosphate (R01570, EC 2.4.2.4). Catalysed by thymidine phosphorylase: BCGT_3178.
* dTTP => dTMP. dTTP + H2O <=> dTMP + Diphosphate (R11323, EC 3.6.1.9, 3.6.1.-). Catalysed by nucleoside triphosphate diphosphatase: BCGT_0835; nucleoside triphosphate pyrophosphatase: BCGT_3147.
* Inosine => Hypoxanthine. Inosine + H2O <=> Hypoxanthine + D-Ribose (R01770, EC 3.2.2.1). Catalysed by purine nucleosidase: BCGT_3265.
* Adenosine <=> AMP. ATP + Adenosine <=> ADP + AMP (R00185, EC 2.7.1.20). Catalysed by adenosine kinase: BCGT_2020.
* Adenosine => Adenine. Adenosine + H2O <=> Adenine + D-Ribose (R01245, EC 3.2.2.1). Catalysed by purine nucleosidase: BCGT_3265.
* Adenosine <=> Adenine. Adenosine + Orthophosphate <=> Adenine + alpha-D-Ribose 1-phosphate (R01561, EC 2.4.2.1). Catalysed by purine-nucleoside phosphorylase: BCGT_3169; purine-nucleoside/S-methyl-5'-thioadenosine phosphorylase / adenosine deaminase: BCGT_1971.
* Xanthine => Xanthosine 5'-phosphate. Xanthosine 5'-phosphate + Diphosphate <=> Xanthine + 5-Phospho-alpha-D-ribose 1-diphosphate (R02142, EC 2.4.2.8). Catalysed by hypoxanthine phosphoribosyltransferase: BCGT_3483.
* Xanthosine => Xanthine. Xanthosine + H2O <=> Xanthine + D-Ribose (R02143, EC 3.2.2.1). Catalysed by purine nucleosidase: BCGT_3265.
* Xanthosine <=> Xanthine. Xanthosine + Orthophosphate <=> Xanthine + alpha-D-Ribose 1-phosphate (R02297, EC 2.4.2.1). Catalysed by purine-nucleoside phosphorylase: BCGT_3169.
* ATP => AMP. ATP + H2O <=> AMP + Diphosphate (R00087, EC 3.6.1.9). Catalysed by nucleoside triphosphate diphosphatase: BCGT_0835.
* GTP => GMP. GTP + H2O <=> GMP + Diphosphate (R00426, EC 3.6.1.9). Catalysed by nucleoside triphosphate diphosphatase: BCGT_0835.
* UTP => UMP. UTP + H2O <=> UMP + Diphosphate (R00662, EC 3.6.1.9, 3.6.1.-). Catalysed by nucleoside triphosphate diphosphatase: BCGT_0835; nucleoside triphosphate pyrophosphatase: BCGT_3147.
* CTP => CMP. CTP + H2O <=> CMP + Diphosphate (R00515, EC 3.6.1.9, 3.6.1.-). Catalysed by nucleoside triphosphate diphosphatase: BCGT_0835; nucleoside triphosphate pyrophosphatase: BCGT_3147.
* Guanosine => Guanine. Guanosine + H2O <=> Guanine + D-Ribose (R01677, EC 3.2.2.1). Catalysed by purine nucleosidase: BCGT_3265.
* XTP => Xanthosine 5'-phosphate. XTP + H2O <=> Xanthosine 5'-phosphate + Diphosphate (R02720, EC 3.6.1.66). Catalysed by XTP/dITP diphosphohydrolase: BCGT_1176.
* dIDP <=> dITP. ATP + dIDP <=> ADP + dITP (R03530, EC 2.7.4.6). Catalysed by nucleoside-diphosphate kinase: BCGT_2276.
* dITP => 2'-Deoxyinosine 5'-phosphate. dITP + H2O <=> 2'-Deoxyinosine 5'-phosphate + Diphosphate (R03531, EC 3.6.1.66). Catalysed by XTP/dITP diphosphohydrolase: BCGT_1176.
* Deoxyinosine <=> Hypoxanthine. Deoxyinosine + Orthophosphate <=> Hypoxanthine + 2-Deoxy-D-ribose 1-phosphate (R02748, EC 2.4.2.1). Catalysed by purine-nucleoside phosphorylase: BCGT_3169.
* IDP <=> ITP. ATP + IDP <=> ADP + ITP (R00722, EC 2.7.4.6). Catalysed by nucleoside-diphosphate kinase: BCGT_2276.
* dAMP <=> dADP. ATP + dAMP <=> ADP + dADP (R01547, EC 2.7.4.3). Catalysed by adenylate kinase: BCGT_0527.
* Deoxyadenosine => Deoxyinosine. Deoxyadenosine + H2O <=> Deoxyinosine + Ammonia (R02556, EC 3.5.4.4). Catalysed by adenosine deaminase: BCGT_3177.
* Deoxyadenosine <=> Adenine. Deoxyadenosine + Orthophosphate <=> Adenine + 2-Deoxy-D-ribose 1-phosphate (R02557, EC 2.4.2.1). Catalysed by purine-nucleoside phosphorylase: BCGT_3169.

## Modules complete in this genome
* Adenine ribonucleotide biosynthesis, IMP => ADP,ATP (M00049)
* Guanine ribonucleotide biosynthesis, IMP => GDP,GTP (M00050)
* Pyrimidine ribonucleotide biosynthesis, UMP => UDP/UTP,CDP/CTP (M00052)
* Deoxyribonucleotide biosynthesis, ADP/GDP/CDP/UDP => dATP/dGTP/dCTP/dUTP (M00053)
* Pyrimidine deoxyribonucleotide biosynthesis, UDP => dTTP (M00938)
